lane122s000600_bin.3.p (franciscozorrilla/soil_auxo): Glutamate metabolism
Organism: an organism or community that the file does not name
5 reactions and 6 genes.
The model file names no subsystems; reactions are grouped by the subsystem or pathway that their identifiers have in BiGG, VMH, KEGG or MetaCyc, so a group may be only a fragment of its pathway.

1. Glutaminase, EC 1.4.1.13, 1.4.7.1, 3.5.1.2, 3.5.1.38, 4.3.3.6, 6.3.4.2, 6.3.5.2, 6.3.5.4, 6.3.5.5
   L-Glutamine + H2O => L-Glutamate + Ammonium  (periplasm)
   Genes: NODE_19_length_11067_cov_1_940946_13

2. Glutamate dehydrogenase  NAD, EC 1.4.1.2, 1.4.1.3, 1.4.1.4
   L-Glutamate + H2O + Nicotinamide adenine dinucleotide <=> 2-Oxoglutarate + H+ + Nicotinamide adenine dinucleotide - reduced + Ammonium  (cytosol)
   Genes: NODE_226_length_4138_cov_2_030042_5

3. Glutamate dehydrogenase (NADP), EC 1.4.1.13, 1.4.1.3, 1.4.1.4
   L-Glutamate + H2O + Nicotinamide adenine dinucleotide phosphate <=> 2-Oxoglutarate + H+ + Nicotinamide adenine dinucleotide phosphate - reduced + Ammonium  (cytosol)
   Genes: NODE_226_length_4138_cov_2_030042_5

4. Glutamate synthase  NADH2, EC 1.4.1.14
   2-Oxoglutarate + L-Glutamine + H+ + Nicotinamide adenine dinucleotide - reduced => 2 L-Glutamate + Nicotinamide adenine dinucleotide  (cytosol)
   Genes: NODE_344_length_2906_cov_1_832450_2

5. Glutamate synthase (NADPH), EC 1.4.1.13
   2-Oxoglutarate + L-Glutamine + H+ + Nicotinamide adenine dinucleotide phosphate - reduced => 2 L-Glutamate + Nicotinamide adenine dinucleotide phosphate  (cytosol)
   Genes: NODE_303_length_3303_cov_2_379727_3 or NODE_92_length_7012_cov_1_571161_4 or NODE_92_length_7012_cov_1_571161_5

Genes: NODE_226_length_4138_cov_2_030042_5, NODE_19_length_11067_cov_1_940946_13, NODE_344_length_2906_cov_1_832450_2, NODE_303_length_3303_cov_2_379727_3, NODE_92_length_7012_cov_1_571161_4, NODE_92_length_7012_cov_1_571161_5